Transport, Outer Membrane Porin in an organism or community that the file does not name
Subsystem of GCF_002221705.2 (pascalaldo/bigg_models_data), a genome-scale metabolic model of an organism or community that the file does not name. It holds 24 reactions and 2 genes.
The model file names no subsystems; reactions are grouped by the subsystem or pathway that their identifiers have in BiGG, VMH, KEGG or MetaCyc, so a group may be only a fragment of its pathway.

- CO2 [extracellular space] ⇌ CO2 [periplasm]. CO2 transport via diffusion (extracellular to periplasm), spontaneous (no gene).
- Fe2+ [extracellular space] ⇌ Fe2+ [periplasm]. Iron (II) transport via diffusion (extracellular to periplasm), encoded by CLOINNGCF_002221705_14405.
- H2O [extracellular space] ⇌ H2O [periplasm]. H2O transport via diffusion (extracellular to periplasm), spontaneous (no gene).
- Magnesium [extracellular space] ⇌ Magnesium [periplasm]. Magnesium (Mg+2) transport via diffusion (extracellular to periplasm), encoded by CLOINNGCF_002221705_08010.
- Ammonium [extracellular space] ⇌ Ammonium [periplasm]. Ammonia transport via diffusion (extracellular to periplasm), spontaneous (no gene).
- O2 [extracellular space] ⇌ O2 [periplasm]. Oxygen transport via diffusion (extracellular to periplasm), spontaneous (no gene).
Boundary reactions, extracellular space, leaves the system: N-Acetylmuramate.
Boundary reactions, extracellular space, both ways: Adenine; 2-Aminoethylphosphonate; N-Acetyl-D-glucosamine(anhydrous)N-Acetylmuramic acid; Cadmium; D-Fructose; D Galactosamine C6H13NO5; Beta D-Galactose; Hydrogen; Hypoxanthine; L-alanine-L-glutamate; L-Malate; 2(alpha-D-Mannosyl)-D-glycerate; D-Mannitol; L-Prolinylglycine; Selenate; Trehalose; Urea.

Genes: CLOINNGCF_002221705_14405, CLOINNGCF_002221705_08010